Pathway: Homologous recombination - Alteromonas sp. B31-7
KEGG pathway altb03440
Organism: Alteromonas sp. B31-7 (Prokaryotes > Bacteria > other Gammaproteobacteria > Alteromonas)
Derived from the reference map by orthology, which does not show that the pathway is active here.
Only part of this genome's gene assignments is listed here.
Class: Genetic Information Processing > Replication and repair

Homologous recombination (HR) is essential for the accurate repair of DNA double-strand breaks (DSBs), potentially lethal lesions. HR takes place in the late S-G2 phase of the cell cycle and involves the generation of a single-stranded region of DNA, followed by strand invasion, formation of a Holliday junction, DNA synthesis using the intact strand as a template, branch migration and resolution. It is investigated that RecA/Rad51 family proteins play a central role. The breast cancer susceptibility protein Brca2 and the RecQ helicase BLM (Bloom syndrome mutated) are tumor suppressors that maintain genome integrity, at least in part, through HR.

[Genes]
* pnp (IUA53_08750): polyribonucleotide nucleotidyltransferase [K00962; EC 2.7.7.8]
* ruvC (IUA53_12760): crossover junction endodeoxyribonuclease RuvC [K01159; EC 3.1.21.10]
* dnaB (IUA53_18560): replicative DNA helicase [K02314; EC 5.6.2.3]
* polA (IUA53_00070): DNA polymerase I [K02335; EC 2.7.7.7]
* dnaE (IUA53_15230): DNA polymerase III subunit alpha [K02337; EC 2.7.7.7]
* dnaN (IUA53_00010): DNA polymerase III subunit beta [K02338; EC 2.7.7.7]
* holA (IUA53_08615): DNA polymerase III subunit delta [K02340; EC 2.7.7.7]
* IUA53_02925: 3'-5' exonuclease [K02342; EC 2.7.7.7]
* dnaQ (IUA53_11065): DNA polymerase III subunit epsilon [K02342; EC 2.7.7.7]
* dnaX (IUA53_06830): DNA polymerase III subunit gamma/tau [K02343; EC 2.7.7.7]
* sbcD (IUA53_16035): DNA repair protein SbcD/Mre11 [K03547]
* ruvB (IUA53_12750): holliday junction DNA helicase RuvB [K03551; EC 5.6.2.4]
* recA (IUA53_15585): recombination protein RecA [K03553]
* recD (IUA53_07900): exodeoxyribonuclease V alpha subunit [K03581; EC 3.1.11.5]
* recB (IUA53_07895): exodeoxyribonuclease V beta subunit [K03582; EC 3.1.11.5]
* recC (IUA53_07890): exodeoxyribonuclease V gamma subunit [K03583; EC 3.1.11.5]
* recO (IUA53_16465): DNA repair protein RecO (recombination protein O) [K03584]
* recF (IUA53_00015): DNA replication and repair protein RecF [K03629]
* recN (IUA53_12135): DNA repair protein RecN (Recombination protein N) [K03631]
* recG (IUA53_00640): ATP-dependent DNA helicase RecG [K03655; EC 5.6.2.4]
* uvrD (IUA53_01015): ATP-dependent DNA helicase UvrD/PcrA/SRS2 [K03657; EC 5.6.2.4]
* priA (IUA53_02270): primosomal protein N' (replication factor Y) (superfamily II helicase) [K04066; EC 5.6.2.4]
* recJ (IUA53_16475): single-stranded-DNA-specific exonuclease [K07462; EC 3.1.-.-]
